Shewanella_baltica_S15_bc12_testmultiplegenomes (TheMEMOLab/SalmonMicrobialGenomeAtlas_SMGA): Glycolysis / Gluconeogenesis
Organism: Shewanella baltica
17 reactions and 25 genes.
The model file names no subsystems; reactions are grouped by the subsystem or pathway that their identifiers have in BiGG, VMH, KEGG or MetaCyc, so a group may be only a fragment of its pathway.

reaction | equation | compartment | EC | gene rule | PMID
ATP oxaloacetate carboxy lyase transphosphorylatingphosphoenolpyruvate forming | ATP + Oxaloacetate => ADP + CO2 + Phosphoenolpyruvate | cytosol | 4.1.1.49 | Shewanella_baltica_S15_bc12__testmultiplegenomes.RAST.CDS.154 | -
ATP pyruvate 2 O phosphotransferase | H+ + ADP + Phosphoenolpyruvate => ATP + Pyruvate | cytosol | 2.7.1.40 | Shewanella_baltica_S15_bc12__testmultiplegenomes.RAST.CDS.2154 | -
pyruvate thiamin diphosphate acetaldehydetransferase decarboxylating | H+ + Thiamine diphosphate + Pyruvate => CO2 + Hydroxy ethyl Thiamin diphosphate | cytosol | 1.2.4.1, 2.2.1.6, 4.1.1.1 | ((Shewanella_baltica_S15_bc12__testmultiplegenomes.RAST.CDS.2476 or Shewanella_baltica_S15_bc12__testmultiplegenomes.RAST.CDS.338) and (Shewanella_baltica_S15_bc12__testmultiplegenomes.RAST.CDS.2475 or Shewanella_baltica_S15_bc12__testmultiplegenomes.RAST.CDS.337)) or Shewanella_baltica_S15_bc12__testmultiplegenomes.RAST.CDS.423 | -
R03270 | Hydroxy ethyl Thiamin diphosphate + Lipoamide => Thiamine diphosphate + S-Acetyldihydrolipoamide | cytosol | 1.2.4.1 | Shewanella_baltica_S15_bc12__testmultiplegenomes.RAST.CDS.423 | -
acetyl CoA enzyme N6 dihydrolipoyllysine S acetyltransferase | CoA + S-Acetyldihydrolipoamide => Acetyl-CoA + Dihydrolipoamide | cytosol | 2.3.1.12 | Shewanella_baltica_S15_bc12__testmultiplegenomes.RAST.CDS.424 | -
2 phospho D glycerate hydro lyase phosphoenolpyruvate forming | D-Glycerate 2-phosphate <=> H2O + Phosphoenolpyruvate | cytosol | 4.2.1.11 | Shewanella_baltica_S15_bc12__testmultiplegenomes.RAST.CDS.1186 | -
ethanol NAD plus oxidoreductase | NAD+ + Ethanol <=> H+ + NADH + Acetaldehyde | cytosol | 1.1.1.1, 1.1.1.71 | Shewanella_baltica_S15_bc12__testmultiplegenomes.RAST.CDS.2462 or Shewanella_baltica_S15_bc12__testmultiplegenomes.RAST.CDS.2032 or Shewanella_baltica_S15_bc12__testmultiplegenomes.RAST.CDS.3221 | -
Acetaldehyde NAD plus oxidoreductase | H2O + NAD+ + Acetaldehyde => 2 H+ + NADH + Acetate | cytosol | 1.2.1.3, 1.2.1.5 | Shewanella_baltica_S15_bc12__testmultiplegenomes.RAST.CDS.4416 or Shewanella_baltica_S15_bc12__testmultiplegenomes.RAST.CDS.3506 | -
Acetate CoA ligase AMP forming | ATP + CoA + Acetate => H+ + Diphosphate + AMP + Acetyl-CoA | cytosol | 6.2.1.1 | Shewanella_baltica_S15_bc12__testmultiplegenomes.RAST.CDS.1855 | -
alpha D Glucose 1 phosphate 1 6 phosphomutase | D-Glucose 1-phosphate <=> D-Glucose 6-phosphate | cytosol | 5.4.2.2, 5.4.2.5 | Shewanella_baltica_S15_bc12__testmultiplegenomes.RAST.CDS.2174 | -
2 Phospho D glycerate 2 3 phosphomutase | D-Glycerate 2-phosphate <=> 3-Phospho-D-glycerate | cytosol | 5.4.2.1, 5.4.2.11, 5.4.2.12 | Shewanella_baltica_S15_bc12__testmultiplegenomes.RAST.CDS.46 | -
ATP 3 phospho D glycerate 1 phosphotransferase | ATP + 3-Phospho-D-glycerate <=> ADP + 3-Phospho-D-glyceroyl phosphate | cytosol | 2.7.2.3 | Shewanella_baltica_S15_bc12__testmultiplegenomes.RAST.CDS.848 | -
D glyceraldehyde 3 phosphate NAD plus oxidoreductase phosphorylating | Phosphate + NAD+ + Glyceraldehyde 3-phosphate <=> H+ + NADH + 3-Phospho-D-glyceroyl phosphate | cytosol | 1.2.1.12, 1.2.1.59 | Shewanella_baltica_S15_bc12__testmultiplegenomes.RAST.CDS.2182 or Shewanella_baltica_S15_bc12__testmultiplegenomes.RAST.CDS.516 | -
D glyceraldehyde 3 phosphate NADP plus oxidoreductase phosphorylating | H+ + NADPH + 3-Phospho-D-glyceroyl phosphate => Phosphate + NADP+ + Glyceraldehyde 3-phosphate | cytosol | 1.2.1.13, 1.2.1.59 | Shewanella_baltica_S15_bc12__testmultiplegenomes.RAST.CDS.2185 | -
D glyceraldehyde 3 phosphate aldose ketose isomerase | Glyceraldehyde 3-phosphate <=> Dihydroxyacetone phosphate | cytosol | 5.3.1.1 | Shewanella_baltica_S15_bc12__testmultiplegenomes.RAST.CDS.1075 | -
D glucose 1 epimerase | D-Glucose <=> glc_bD | cytosol | 5.1.3.3 | Shewanella_baltica_S15_bc12__testmultiplegenomes.RAST.CDS.3920 or Shewanella_baltica_S15_bc12__testmultiplegenomes.RAST.CDS.2262 | -
beta D Glucose 6 phosphate ketol isomerase | Beta D glucose 6 phosphate <=> D-Fructose 6-phosphate | cytosol | 5.3.1.9 | Shewanella_baltica_S15_bc12__testmultiplegenomes.RAST.CDS.3399 | -